ModelinRefCondition_1pyr5c_c (bgoli/cbmpy-dev): Tyrosine, Tryptophan, and Phenylalanine Metabolism
Organism: an organism or community that the file does not name
19 reactions.
The model file names no subsystems; reactions are grouped by the subsystem or pathway that their identifiers have in BiGG, VMH, KEGG or MetaCyc, so a group may be only a fragment of its pathway.

1. tyrosine transaminase, EC 2.6.1.1, 2.6.1.5, 2.6.1.57
   2-Oxoglutarate + L-Tyrosine <-> 3-(4-Hydroxyphenyl)pyruvate + L-Glutamate  (cytosol)

2. phenylalanine transaminase, EC 2.6.1.1, 2.6.1.5, 2.6.1.57
   2-Oxoglutarate + L-Phenylalanine <-> L-Glutamate + Phenylpyruvate  (cytosol)

3. shikimate kinase, EC 2.7.1.71
   ATP + Shikimate -> ADP + H+ + Shikimate 5-phosphate  (cytosol)

4. chorismate synthase, EC 4.2.3.5
   5-O-(1-Carboxyvinyl)-3-phosphoshikimate -> Phosphate + chorismate  (cytosol)

5. anthranilate synthase, EC 4.1.3.27
   L-Glutamine + chorismate -> H+ + L-Glutamate + Pyruvate + Anthranilate  (cytosol)

6. anthranilate phosphoribosyltransferase, EC 2.4.2.18
   5-Phospho-alpha-D-ribose 1-diphosphate + Anthranilate -> Diphosphate + N-(5-Phospho-D-ribosyl)anthranilate  (cytosol)

7. phosphoribosylanthranilate isomerase (irreversible), EC 5.3.1.24
   N-(5-Phospho-D-ribosyl)anthranilate -> 1-(2-Carboxyphenylamino)-1-deoxy-D-ribulose 5-phosphate  (cytosol)

8. indole-3-glycerol-phosphate synthase, EC 4.1.1.48
   H+ + 1-(2-Carboxyphenylamino)-1-deoxy-D-ribulose 5-phosphate -> CO2 + H2O + C'-(3-Indolyl)-glycerol 3-phosphate  (cytosol)

9. Tryptophan synthase (indoleglycerol phosphate), EC 4.1.2.8, 4.2.1.20
   C'-(3-Indolyl)-glycerol 3-phosphate -> Glyceraldehyde 3-phosphate + Indole  (cytosol)

10. Tryptophan synthase (indole), EC 4.2.1.122, 4.2.1.20
   Indole + L-Serine <-> L-Tryptophan + H2O  (cytosol)

11. tryptophan synthase (indoleglycerol phosphate), EC 4.2.1.20
   L-Serine + C'-(3-Indolyl)-glycerol 3-phosphate -> H2O + Glyceraldehyde 3-phosphate + L-Tryptophan  (cytosol)

12. chorismate mutase, EC 5.4.99.5
   chorismate -> Prephenate  (cytosol)

13. prephenate dehydratase, EC 4.2.1.51, 4.2.1.91
   H+ + Prephenate -> CO2 + H2O + Phenylpyruvate  (cytosol)

14. prephenate dehydrogenase, EC 1.3.1.12
   NAD+ + Prephenate -> NADH + 3-(4-Hydroxyphenyl)pyruvate + CO2  (cytosol)

15. amidase, EC 3.5.1.4
   H2O + Indole-3-acetamide -> Ammonium + Indole-3-acetate  (cytosol)

16. amidase, EC 3.5.1.11, 3.5.1.4
   H2O + 2-Phenylacetamide -> Ammonium + Phenylacetic acid  (cytosol)

17. 3-deoxy-D-arabino-heptulosonate 7-phosphate synthetase, EC 2.5.1.54
   H2O + D-Erythrose 4-phosphate + Phosphoenolpyruvate -> Phosphate + 2-Dehydro-3-deoxy-D-arabino-heptonate 7-phosphate  (cytosol)

18. 3-dehydroquinate synthase, EC 4.2.3.4
   2-Dehydro-3-deoxy-D-arabino-heptonate 7-phosphate -> Phosphate + 3-Dehydroquinate  (cytosol)

19. 3-dehydroquinate dehydratase, irreversible, EC 4.2.1.10
   3-Dehydroquinate -> H2O + 3-Dehydroshikimate  (cytosol)